A KEGG organism pathway
Organism: Escherichia coli SMS-3-5 (environmental) (Prokaryotes > Bacteria > Enterobacteria > Escherichia)
The steps and any description are KEGG's general ones. This genome's genes are matched to them by orthology.

Reactions:
- L-Tyrosine <=> 3-(4-Hydroxyphenyl)pyruvate. L-Tyrosine + 2-Oxoglutarate <=> 3-(4-Hydroxyphenyl)pyruvate + L-Glutamate (R00734, EC 2.6.1.1, 2.6.1.57, 2.6.1.9). Catalysed by aspartate aminotransferase: aspC (EcSMS35_2192); histidinol-phosphate aminotransferase: hisC (EcSMS35_1039); aromatic-amino-acid transaminase: tyrB (EcSMS35_4515).
- Prephenate => 3-(4-Hydroxyphenyl)pyruvate. Prephenate + NAD+ <=> 3-(4-Hydroxyphenyl)pyruvate + CO2 + NADH + H+ (R01728, EC 1.3.1.12). Catalysed by chorismate mutase / prephenate dehydrogenase: tyrA (EcSMS35_2752).

This pathway is Novobiocin biosynthesis - Escherichia coli SMS-3-5 (environmental).
KEGG pathway ecm00401
Class: Metabolism > Biosynthesis of other secondary metabolites
